Acetyl-CoA fermentation to Butyrate in Pseudomonas aeruginosa PAO1
Subsystem of Pseudomonas aeruginosa PAO1 SEED model (ModelSEED/ProjectNotebooks), a genome-scale metabolic model of Pseudomonas aeruginosa PAO1. It holds 3 reactions and 4 genes.

- NAD + (S)-3-Hydroxybutyryl-CoA <=> NADH + H+ + Acetoacetyl-CoA in the cytosol. (S)-3-Hydroxybutanoyl-CoA:NAD+ oxidoreductase (EC 1.1.1.35), encoded by peg.5185.
- (S)-3-Hydroxybutyryl-CoA <=> (R)-3-Hydroxybutanoyl-CoA in the cytosol. (S)-3-Hydroxybutanoyl-CoA 3-epimerase (EC 5.1.2.3), encoded by peg.1738 or peg.3014 or peg.5185.
- (R)-3-Hydroxybutanoyl-CoA <=> H2O + Crotonyl-CoA in the cytosol. (3R)-3-Hydroxybutanoyl-CoA hydro-lyase (EC 4.2.1.55), encoded by peg.5382.

Genes: peg.5185, peg.1738, peg.3014, peg.5382